# Cardiolipin Biosynthesis CL(12:0/15:0/15:0/25:0) (SMP0190308, PW192000)

Organism: Homo sapiens
Category: Metabolite Pathway / Metabolic

## Description
Cardiolipin (CL) is an important component of the inner mitochondrial membrane where it constitutes about 20% of the total lipid composition. It is essential for the optimal function of numerous enzymes that are involved in mitochondrial energy metabolism (Wikipedia). Cardiolipin biosynthesis occurs mainly in the mitochondria, but there also exists an alternative synthesis route for CDP-diacylglycerol that takes place in the endoplasmic reticulum. This second route may supplement this pathway. All membrane-localized enzymes are coloured dark green in the image. First, dihydroxyacetone phosphate (or glycerone phosphate) from glycolysis is used by the cytosolic enzyme glycerol-3-phosphate dehydrogenase [NAD(+)] to synthesize sn-glycerol 3-phosphate. Second, the mitochondrial outer membrane enzyme glycerol-3-phosphate acyltransferase esterifies an acyl-group to the sn-1 position of sn-glycerol 3-phosphate to form 1-acyl-sn-glycerol 3-phosphate (lysophosphatidic acid or LPA). Third, the enzyme 1-acyl-sn-glycerol-3-phosphate acyltransferase converts LPA into phosphatidic acid (PA or 1,2-diacyl-sn-glycerol 3-phosphate) by esterifying an acyl-group to the sn-2 position of the glycerol backbone. PA is then transferred to the inner mitochondrial membrane to continue cardiolipin synthesis. Fourth, magnesium-dependent phosphatidate cytidylyltransferase catalyzes the conversion of PA into CDP-diacylglycerol. Fifth, CDP-diacylglycerol--glycerol-3-phosphate 3-phosphatidyltransferase synthesizes phosphatidylglycerophosphate (PGP). Sixth, phosphatidylglycerophosphatase and protein-tyrosine phosphatase dephosphorylates PGP to form phosphatidylglycerol (PG). Last, cardiolipin synthase catalyzes the synthesis of cardiolipin by transferring a phosphatidyl group from a second CDP-diacylglycerol to PG. It requires a divalent metal cation cofactor.

## Proteins
Glycerol-3-phosphate dehydrogenase [NAD(+)], cytoplasmic (GPD1, P21695); 1-Acyl-sn-glycerol-3-phosphate acyltransferase epsilon (AGPAT5, Q9NUQ2); Phosphatidate cytidylyltransferase 2 (CDS2, O95674); CDP-diacylglycerol--glycerol-3-phosphate 3-phosphatidyltransferase, mitochondrial (PGS1, Q32NB8); Phosphatidylglycerophosphatase and protein-tyrosine phosphatase 1 (PTPMT1, Q8WUK0); Cardiolipin synthase (CRLS1, Q9UJA2); Glycerol-3-phosphate acyltransferase

## Genes in the diagram
GPAM

## Metabolites
CDP-DG(12:0/15:0); CDP-DG(15:0/25:0); Coenzyme A; Cytidine monophosphate; Cytidine triphosphate; Dihydroxyacetone phosphate; Glycerol 3-phosphate; Hydrogen Ion; Lauroyl-CoA; LysoPA(12:0/0:0); NAD; NADH; PA(12:0/15:0); Pentadecanoyl-CoA; PG(16:0/16:0); PGP(12:0/15:0); Phosphate; Pyrophosphate; Water

## Reactions among these elements
1. Dihydroxyacetone phosphate + NADH => Glycerol 3-phosphate + NAD; enzyme: Glycerol-3-phosphate dehydrogenase [NAD(+)], cytoplasmic (GPD1)
2. Lauroyl-CoA + Glycerol 3-phosphate => Coenzyme A + LysoPA(12:0/0:0); enzyme: Glycerol-3-phosphate acyltransferase (GPAM), glycerol-3-phosphate acyltransferase

## References
PMID 16678169, PMID 21173190, PMID 22409430, PMID 16460752, PMID 24549054, PMID 7772607, PMID 14702039, PMID 17974005